Transport [c, er] in Saccharomyces cerevisiae S288C
Subsystem of The Consensus Genome-Scale Metabolic Model of Yeast (hongzhonglu/digital_cell_course), a genome-scale metabolic model of Saccharomyces cerevisiae S288C. It holds 27 reactions and 3 genes.

1. 1D-myo-inositol 1-phosphate transport
   1D-myo-inositol 1-phosphate [endoplasmic reticulum] ⇌ 1D-myo-inositol 1-phosphate [cytoplasm]

2. ADP transport
   ADP [cytoplasm] ⇌ ADP [endoplasmic reticulum]

3. ATP transport
   ATP [cytoplasm] ⇌ ATP [endoplasmic reticulum]

4. CO2 transport
   CO2 [cytoplasm] ⇌ CO2 [endoplasmic reticulum]

5. coenzyme A transport
   CoA [cytoplasm] ⇌ CoA [endoplasmic reticulum]

6. dolichol phosphate transport
   dolichyl phosphate [cytoplasm] ⇌ dolichyl phosphate [endoplasmic reticulum]

7. ergosta-5,6,22,24,(28)-tetraen-3beta-ol transport
   ergosta-5,7,22,24(28)-tetraen-3beta-ol [cytoplasm] ⇌ ergosta-5,7,22,24(28)-tetraen-3beta-ol [endoplasmic reticulum]

8. ergosterol transport
   ergosterol [endoplasmic reticulum] ⇌ ergosterol [cytoplasm]

9. H+ diffusion
   H+ [cytoplasm] ⇌ H+ [endoplasmic reticulum]

10. hexacosanoyl-CoA transport
   hexacosanoyl-CoA [cytoplasm] ⇌ hexacosanoyl-CoA [endoplasmic reticulum]

11. mannan transport
   mannan [cytoplasm] ⇌ mannan [endoplasmic reticulum]

12. NADP(+) transport
   NADP(+) [cytoplasm] ⇌ NADP(+) [endoplasmic reticulum]

13. NADPH transport
   NADPH [cytoplasm] ⇌ NADPH [endoplasmic reticulum]

14. O2 transport
   oxygen [cytoplasm] ⇌ oxygen [endoplasmic reticulum]

15. palmitoyl-CoA transport
   palmitoyl-CoA [cytoplasm] ⇌ palmitoyl-CoA [endoplasmic reticulum]

16. squalene transport
   squalene [cytoplasm] ⇌ squalene [endoplasmic reticulum]

17. squalene-2,3-epoxide transport
   (S)-2,3-epoxysqualene [endoplasmic reticulum] ⇌ (S)-2,3-epoxysqualene [cytoplasm]

18. tetracosanoyl-CoA transport
   tetracosanoyl-CoA [cytoplasm] ⇌ tetracosanoyl-CoA [endoplasmic reticulum]

19. water diffusion
   H2O [cytoplasm] ⇌ H2O [endoplasmic reticulum]
   Genes: AQY2 or AQY1

20. long-chain base transport
   long-chain base backbone [endoplasmic reticulum] → long-chain base backbone [cytoplasm]
   Note: pseudo-reaction part of the SLIMEr formalism (PR #112); units in mg/gDWh

21. long-chain base phosphate transport
   long-chain base phosphate backbone [endoplasmic reticulum] → long-chain base phosphate backbone [cytoplasm]
   Note: pseudo-reaction part of the SLIMEr formalism (PR #112); units in mg/gDWh

22. Manganese-transporting ATPase 1 (EC 3.6.3.-)
   ATP [cytoplasm] + H2O [cytoplasm] + Mn(2+) [cytoplasm] ⇌ ADP [cytoplasm] + H+ [cytoplasm] + phosphate [cytoplasm] + Mn(2+) [endoplasmic reticulum]
   Genes: SPF1
   Note: added after new annotation (PR #142)

23. acetate transport
   acetate [cytoplasm] ⇌ acetate [endoplasmic reticulum]
   Note: added after Gapfilling (PR #185); rhea:27814; unknown transporter

24. O-phosphoethanolamine transport
   H+ [cytoplasm] + O-phosphoethanolamine [cytoplasm] ⇌ H+ [endoplasmic reticulum] + O-phosphoethanolamine [endoplasmic reticulum]
   Note: added after Gapfilling (PR #185); seed:rxn05716; unknown transporter

25. UMP transport
   UMP [cytoplasm] ⇌ UMP [endoplasmic reticulum]
   Note: added after Gapfilling (PR #185); rhea:27926; unknown transporter

26. glutathione transport
   glutathione [cytoplasm] ⇌ glutathione [endoplasmic reticulum]
   Note: added after Gapfilling (PR #185); seed:rxn08677; unknown transporter

27. UDP-D-glucose transport
   UDP-D-glucose [cytoplasm] ⇌ UDP-D-glucose [endoplasmic reticulum]
   Note: added after Gapfilling (PR #185); seed:rxn09353; unknown transporter

Genes: AQY2, AQY1, SPF1